buteonis_gcf (tomstoten/bionetwork_project): Histidine metabolism
Organism: an organism or community that the file does not name
5 reactions.
The model file names no subsystems; reactions are grouped by the subsystem or pathway that their identifiers have in BiGG, VMH, KEGG or MetaCyc, so a group may be only a fragment of its pathway.

1. 1-(5-phospho-D-ribosyl)-AMP 1,6-hydrolase (rxn02835_c), EC 3.5.4.19
   Phosphoribosyl-AMP + H2O <-> phosphoribosylformiminoaicar-phosphate  (cytosol)

2. N-(5'-Phospho-D-Ribosylformimino)-5-Amino-1- (5''-Phospho-D-Ribosyl)-4-Imidazolecarboxamide Ketol-Isomerase (rxn03175_c), EC 5.3.1.16
   phosphoribosylformiminoaicar-phosphate <-> phosphoribulosylformimino-AICAR-phosphate  (cytosol)

3. Imidazole-glycerol-3-phosphate synthase (rxn03135_c), EC 2.4.2.-, 4.1.3.-, 4.3.2.10
   phosphoribulosylformimino-AICAR-phosphate + L-Glutamine -> AICAR + L-Glutamate + H+ + D-erythro-imidazol-glycerol-phosphate  (cytosol)

4. D-erythro-1-(Imidazol-4-yl)glycerol 3-phosphate hydro-lyase (rxn02473_c), EC 4.2.1.19
   D-erythro-imidazol-glycerol-phosphate -> imidazole acetol-phosphate + H2O  (cytosol)

5. L-Histidine Carboxy-Lyase (Histamine-Forming) (rxn00866_c), EC 4.1.1.22, 4.1.1.28
   H+ + L-Histidine -> Histamine + CO2  (cytosol)